Nicotinate and nicotinamide metabolism in Sphaerobacter thermophilus DSM 20745
Subsystem of KBase model GCF_000024985.1, a genome-scale metabolic model of Sphaerobacter thermophilus DSM 20745. It holds 11 reactions and 11 genes.
The model file names no subsystems; reactions are grouped by the subsystem or pathway that their identifiers have in BiGG, VMH, KEGG or MetaCyc, so a group may be only a fragment of its pathway.

1. N-Ribosylnicotinamide:orthophosphate ribosyltransferase, EC 2.4.2.1
   Phosphate + N-Ribosylnicotinamide ⇌ H+ + Nicotinamide + Ribose 1-phosphate  (cytosol)
   Genes: STHE_RS04795

2. Nicotinamide amidohydrolase, EC 3.5.1.19, 3.5.1.4
   H2O + Nicotinamide → NH3 + Niacin  (cytosol)
   Genes: STHE_RS16605

3. Nicotinate D-ribonucleoside:orthophosphate ribosyltransferase, EC 2.4.2.1
   Phosphate + Nicotinate D-ribonucleoside ⇌ H+ + Niacin + Ribose 1-phosphate  (cytosol)
   Genes: STHE_RS04795

4. Nicotinate D-ribonucleotide:diphosphate phosphoribosyltransferase, EC 2.4.2.11
   PPi + Nicotinate ribonucleotide ⇌ PRPP + Niacin  (cytosol)
   Genes: STHE_RS17270

5. Nicotinate-nucleotide:pyrophosphate phosphoribosyltransferase (carboxylating), EC 2.4.2.19
   H+ + PRPP + Quinolinate → CO2 + PPi + Nicotinate ribonucleotide  (cytosol)
   Genes: STHE_RS11040

6. ATP:nicotinamide-nucleotide adenylyltransferase, EC 2.7.7.1, 2.7.7.18
   ATP + Nicotinate ribonucleotide ⇌ PPi + Deamido-NAD  (cytosol)
   Genes: STHE_RS08725

7. deamido-NAD+:ammonia ligase (AMP-forming), EC 6.3.1.5, 6.3.5.1
   ATP + NH3 + Deamido-NAD → NAD + PPi + AMP + 2 H+  (cytosol)
   Genes: STHE_RS17320

8. NADPH:NAD+ oxidoreductase (B-specific), EC 1.6.1.1, 1.6.1.2, 1.6.1.3
   NAD + NADPH ⇌ NADH + NADP  (cytosol)
   Genes: (STHE_RS09825 and STHE_RS09820) or STHE_RS09830

9. ATP:NAD+ 2'-phosphotransferase, EC 2.7.1.23
   ATP + NAD ⇌ NADP + ADP + H+  (cytosol)
   Genes: STHE_RS04775

10. L-aspartate:NADP+ oxidoreductase (deaminating), EC 1.4.1.21
   NADP + L-Aspartate → NADPH + 2 H+ + Iminoaspartate  (cytosol)

11. glycerone phosphate:iminosuccinate alkyltransferase (cyclizing), EC 2.5.1.72
   Glycerone-phosphate + Iminoaspartate → 2 H2O + Phosphate + Quinolinate  (cytosol)
   Genes: STHE_RS04315